# De Novo Triacylglycerol Biosynthesis TG(i-20:0/18:0/i-19:0) (SMP0040065, PW040969)

Organism: Homo sapiens
Category: Metabolic

## Reactions and transport
1. NADH + Dihydroxyacetone phosphate + Hydrogen Ion => NAD + Glycerol 3-phosphate; catalysed by Glycerol-3-phosphate dehydrogenase [NAD(+)], cytoplasmic (GPD1)
2. Isoeicosanoyl-CoA + Glycerol 3-phosphate => Coenzyme A + LPA(i-20:0/0:0); catalysed by Glycerol-3-phosphate acyltransferase 1, mitochondrial (GPAM)
3. LPA(i-20:0/0:0) + Stearoyl-CoA => Coenzyme A + PA(i-20:0/18:0); catalysed by 1-acyl-sn-glycerol-3-phosphate acyltransferase alpha (AGPAT1)
4. PA(i-20:0/18:0) + Water => DG(i-20:0/18:0/0:0) + Phosphate; catalysed by Phosphatidate phosphatase LPIN1 (LPIN1)
5. DG(i-20:0/18:0/0:0) + Isononadecanoyl-CoA => Coenzyme A + TG(i-20:0/18:0/i-19:0); catalysed by Diacylglycerol O-acyltransferase 1 (DGAT1)

## Linked pathways
Glycolysis via Dihydroxyacetone phosphate

## Proteins
Glycerol-3-phosphate acyltransferase 1, mitochondrial (GPAM, Q9HCL2); Glycerol-3-phosphate dehydrogenase [NAD(+)], cytoplasmic (GPD1, P21695); 1-acyl-sn-glycerol-3-phosphate acyltransferase alpha (AGPAT1, Q99943); Diacylglycerol O-acyltransferase 1 (DGAT1, O75907); Phosphatidate phosphatase LPIN1 (LPIN1, Q14693)

## Metabolites
Coenzyme A; DG(i-20:0/18:0/0:0); Dihydroxyacetone phosphate; Glycerol 3-phosphate; Hydrogen Ion; Isoeicosanoyl-CoA; Isononadecanoyl-CoA; LPA(i-20:0/0:0); NAD; NADH; PA(i-20:0/18:0); Phosphate; Stearoyl-CoA; TG(i-20:0/18:0/i-19:0); Water

## Description
A triglyceride (TG, triacylglycerol, TAG, or triacylglyceride) is an ester derived from glycerol and three fatty acids. Triglycerides are the main constituents of body fat in humans and other animals, as well as vegetable fat. They are also present in the blood to enable the bidirectional transference of adipose fat and blood glucose from the liver, and are a major component of human skin oils. (Wikipedia) De novo biosynthesis of triglycerides is also known as the phosphatidic acid pathway, and it is mainly associated with the liver and adipose tissue. All membrane-localized enzymes are coloured dark green in the image. First, dihydroxyacetone phosphate (or glycerone phosphate) from glycolysis is used by the cytosolic enzyme glycerol-3-phosphate dehydrogenase [NAD(+)] to synthesize sn-glycerol 3-phosphate. Second, the mitochondrial outer membrane enzyme glycerol-3-phosphate acyltransferase esterifies an acyl-group to the sn-1 position of sn-glycerol 3-phosphate to form 1-acyl-sn-glycerol 3-phosphate (lysophosphatidic acid or LPA). The next three steps are localized to the endoplasmic reticulum membrane. The enzyme 1-acyl-sn-glycerol-3-phosphate acyltransferase converts LPA into phosphatidic acid (1,2-diacyl-sn-glycerol 3-phosphate) by esterifying an acyl-group to the sn-2 position of the glycerol backbone. Next, magnesium-dependent phosphatidate phosphatase catalyzes the conversion of phosphatidic acid into diacylglycerol. Last, the enzyme diacylglycerol O-acyltransferase synthesizes triacylglycerol from diacylglycerol and a fatty acyl-CoA.

## References
PMID 18238778, PMID 21873652, PMID 16214399, PMID 8944226, PMID 24549054, PMID 7772607, PMID 14702039, PMID 17974005